One subsystem of AGORA2 Staphylococcus sciuri subsp sciuri Z8, a genome-scale metabolic model of Staphylococcus sciuri subsp sciuri Z8, version 2.01: 18 reactions and 4 genes.

- L-alanyl-L-aspartate + H2O ⇌ L-alanine + L-aspartate in the cytosol. Hydrolysis of L-alanyl-L-aspartate (EC 3.4.11.23), encoded by g.244081.CDS.1141 or g.244081.CDS.993 or g.244081.CDS.685 or g.244081.CDS.2567.
- L-alanyl-L-glutamine + H2O ⇌ L-alanine + L-glutamine in the cytosol. Hydrolysis of L-alanyl-L-glutamine (EC 3.4.11.23), encoded by g.244081.CDS.1141 or g.244081.CDS.993 or g.244081.CDS.685 or g.244081.CDS.2567.
- L-alanyl-L-glutamate + H2O ⇌ L-alanine + L-glutamate in the cytosol. Hydrolysis of L-alanyl-L-glutamate (EC 3.4.11.23), encoded by g.244081.CDS.1141 or g.244081.CDS.993 or g.244081.CDS.685 or g.244081.CDS.2567.
- L-alanylglycine + H2O ⇌ L-alanine + Glycine in the cytosol. Hydrolysis of L-alanylglycine (EC 3.4.11.23), encoded by g.244081.CDS.1141 or g.244081.CDS.993 or g.244081.CDS.685 or g.244081.CDS.2567.
- L-alanyl-L-histidine + H2O ⇌ L-alanine + L-histidine in the cytosol. Hydrolysis of L-alanyl-L-histidine (EC 3.4.11.23), encoded by g.244081.CDS.1141 or g.244081.CDS.993 or g.244081.CDS.685 or g.244081.CDS.2567.
- L-alanyl-L-leucine + H2O ⇌ L-alanine + L-leucine in the cytosol. Hydrolysis of L-alanyl-L-leucine (EC 3.4.11.23), encoded by g.244081.CDS.1141 or g.244081.CDS.993 or g.244081.CDS.685 or g.244081.CDS.2567.
- L-alanyl-L-threonine + H2O ⇌ L-alanine + L-threonine in the cytosol. Hydrolysis of L-alanyl-L-threonine (EC 3.4.11.23), encoded by g.244081.CDS.1141 or g.244081.CDS.993 or g.244081.CDS.685 or g.244081.CDS.2567.
- H2O + L-methionyl-L-alanine ⇌ L-alanine + L-methionine in the cytosol. Hydrolysis of L-methionyl-L-alanine (EC 3.4.11.23), encoded by g.244081.CDS.1141 or g.244081.CDS.993 or g.244081.CDS.685 or g.244081.CDS.2567.
- Glycyl-L-methionine + H2O ⇌ Glycine + L-methionine in the cytosol. Hydrolysis of Glycyl-L-methionine (EC 3.4.11.23), encoded by g.244081.CDS.1141 or g.244081.CDS.993 or g.244081.CDS.685 or g.244081.CDS.2567.
- Glycyl-L-asparagine + H2O ⇌ L-asparagine + Glycine in the cytosol. Hydrolysis of Glycyl-L-asparagine (EC 3.4.11.23), encoded by g.244081.CDS.1141 or g.244081.CDS.993 or g.244081.CDS.685 or g.244081.CDS.2567.
- Glycyl-L-aspartate + H2O ⇌ L-aspartate + Glycine in the cytosol. Hydrolysis of Glycyl-L-aspartate (EC 3.4.11.23), encoded by g.244081.CDS.1141 or g.244081.CDS.993 or g.244081.CDS.685 or g.244081.CDS.2567.
- Glycyl-L-glutamine + H2O ⇌ L-glutamine + Glycine in the cytosol. Hydrolysis of Glycyl-L-glutamine (EC 3.4.11.23), encoded by g.244081.CDS.1141 or g.244081.CDS.993 or g.244081.CDS.685 or g.244081.CDS.2567.
- Glycyl-L-glutamate + H2O ⇌ L-glutamate + Glycine in the cytosol. Hydrolysis of Glycyl-L-glutamate (EC 3.4.11.23), encoded by g.244081.CDS.1141 or g.244081.CDS.993 or g.244081.CDS.685 or g.244081.CDS.2567.
- Glycylleucine + H2O ⇌ Glycine + L-leucine in the cytosol. Hydrolysis of Glycylleucine (EC 3.4.11.2), encoded by g.244081.CDS.1141 or g.244081.CDS.993 or g.244081.CDS.685 or g.244081.CDS.2567.
- Glycylphenylalanine + H2O ⇌ Glycine + L-phenylalanine in the cytosol. Hydrolysis of Glycylphenylalanine (EC 3.4.11.2), encoded by g.244081.CDS.1141 or g.244081.CDS.993 or g.244081.CDS.685 or g.244081.CDS.2567.
- Glycylproline + H2O ⇌ Glycine + L-proline in the cytosol. Hydrolysis of Prolylglycine (EC 3.4.13.18), encoded by g.244081.CDS.1141 or g.244081.CDS.993 or g.244081.CDS.685 or g.244081.CDS.2567.
- Glycyl-L-tyrosine + H2O ⇌ Glycine + L-tyrosine in the cytosol. Hydrolysis of Glycyl-L-tyrosine (EC 3.4.11.23), encoded by g.244081.CDS.1141 or g.244081.CDS.993 or g.244081.CDS.685 or g.244081.CDS.2567.
- Gly-Cys + H2O → L-cysteine + Glycine in the cytosol. Gly-Cys aminopeptidase, encoded by g.244081.CDS.1141 or g.244081.CDS.993 or g.244081.CDS.685 or g.244081.CDS.2567.

Genes: g.244081.CDS.1141, g.244081.CDS.993, g.244081.CDS.685, g.244081.CDS.2567

Subsystem: Peptide metabolism